One subsystem of 1496.3081.PATRIC.KEGGprot.bhi (csbl/cdifficile_diet_interactions), a genome-scale metabolic model of an organism or community that the file does not name: 10 reactions and 11 genes.
The model file names no subsystems; reactions are grouped by the subsystem or pathway that their identifiers have in BiGG, VMH, KEGG or MetaCyc, so a group may be only a fragment of its pathway.
Identifiers like lrs:PX52LOC_04805 are KEGG genes, often of other species, which seem to stand in for this genome's matching genes.

- 3-Indoleacetonitrile + 2 H2O <=> Indoleacetate + NH3 in the cytosol. 3-Indoleacetonitrile aminohydrolase (EC 3.5.5.1), encoded by lrs:PX52LOC_04805 or cdf:CD630_28420.
- Indoleacetaldehyde + H2O + NAD <=> NADH + 2 H+ + Indoleacetate in the cytosol. Indole-3-acetaldehyde:NAD+ oxidoreductase (EC 1.2.1.3), encoded by cdc:CD196_2070.
- N-Formylkynurenine + H2O <=> L-Kynurenine + Formate + H+ in the cytosol. Arylformamidase (EC 3.5.1.9), encoded by pdc:CDIF630_02175.
- 5-Hydroxy-N-formylkynurenine + H2O <=> 5-Hydroxykynurenine + Formate + H+ in the cytosol. Aryl-formylamine amidohydrolase (EC 3.5.1.9), encoded by pdc:CDIF630_02175.
- Formylanthranilate + H2O <=> Anthranilate + Formate + H+ in the cytosol. N-Formylanthranilate amidohydrolase (EC 3.5.1.9), encoded by pdc:CDIF630_02175.
- o-Aminomuconate + H2O => 4-Oxalocrotonate + NH3 in the cytosol. 2-Aminomuconate Aminohydrolase (EC 3.5.99.5), encoded by mau:Micau_4936 or sufl:FIL70_14010.
- 2 3-Hydroxyanthranilate + 4 O2 => 2 O2- + Cinnavalininate + 2 H2O2 + 2 H+ in the cytosol. Hydorogen-peroxide:hydrogen-peroxide oxidoreductase (EC 1.11.1.21, 1.11.1.6), encoded by rsa:RSal33209_0845.
- Indole-3-acetamide + H2O => NH3 + Indoleacetate in the cytosol. Indole Acetamide Hydrolase (EC 3.5.1.4), encoded by lagg:B0E33_10030 or vei:Veis_0353 or fbt:D770_25305.
- Serotonin + Acetyl-CoA => N-Acetylserotonin + CoA + H+ in the cytosol. Acetyl-CoA:aralkylamine N-acetyltransferase (EC 2.3.1.87), encoded by pprf:DPRO_3122.
- 5-Hydroxyindoleacetaldehyde + H2O + NAD <=> 5-Hydroxyindoleacetate + NADH + 2 H+ in the cytosol. 5-Hydroxyindoleacetaldehyde:NAD+ oxidoreductase (EC 1.2.1.3), encoded by cdc:CD196_2070.

Subsystem: Tryptophan metabolism